One subsystem of Phenylobacterium-zucineum (paromita98/RECONSTRUCTION-OF-GENOME-SCALE-METABOLIC-MODEL), a genome-scale metabolic model of Phenylobacterium zucineum: 4 reactions and 1 gene.

1. limonene 1,2-monooxygenase, EC 1.14.13.107
   H+ + O2 + NADH + (+)-Limonene → H2O + NAD + Limonene oxide  (cytosol)
   Genes: NC_011144_1_1298541_1297492

2. (S)-limonene,NADH:oxygen oxidoreductase, EC 1.14.13.107
   H+ + O2 + NADH + Limonene → H2O + NAD + (4S)-Limonene-1,2-epoxide  (cytosol)
   Genes: NC_011144_1_1298541_1297492

3. (S)-limonene,NADPH:oxygen oxidoreductase, EC 1.14.13.107
   H+ + O2 + NADPH + Limonene → H2O + NADP + (4S)-Limonene-1,2-epoxide  (cytosol)
   Genes: NC_011144_1_1298541_1297492

4. limonene,NADPH:oxygen oxidoreductase, EC 1.14.13.107
   H+ + O2 + NADPH + (+)-Limonene → H2O + NADP + Limonene oxide  (cytosol)
   Genes: NC_011144_1_1298541_1297492

Subsystem: limonene degradation II (L-limonene)